Cardiolipin Biosynthesis CL(14:0/16:1(9Z)/18:1(9Z)/20:4(5Z,8Z,11Z,14Z)) (SMP0082932, PW083950)

Organism: Caenorhabditis elegans
Category: Metabolite Pathway / Metabolic

Summary
Cardiolipin (CL) is an important component of the inner mitochondrial membrane where it constitutes about 20% of the total lipid composition. It is essential for the optimal function of numerous enzymes that are involved in mitochondrial energy metabolism (Wikipedia). Cardiolipin biosynthesis occurs mainly in the mitochondria, but there also exists an alternative synthesis route for CDP-diacylglycerol that takes place in the endoplasmic reticulum. This second route may supplement this pathway. All membrane-localized enzymes are coloured dark green in the image. First, dihydroxyacetone phosphate (or glycerone phosphate) from glycolysis is used by the cytosolic enzyme glycerol-3-phosphate dehydrogenase [NAD(+)] to synthesize sn-glycerol 3-phosphate. Second, the mitochondrial outer membrane enzyme glycerol-3-phosphate acyltransferase esterifies an acyl-group to the sn-1 position of sn-glycerol 3-phosphate to form 1-acyl-sn-glycerol 3-phosphate (lysophosphatidic acid or LPA). Third, the enzyme 1-acyl-sn-glycerol-3-phosphate acyltransferase converts LPA into phosphatidic acid (PA or 1,2-diacyl-sn-glycerol 3-phosphate) by esterifying an acyl-group to the sn-2 position of the glycerol backbone. PA is then transferred to the inner mitochondrial membrane to continue cardiolipin synthesis. Fourth, magnesium-dependent phosphatidate cytidylyltransferase catalyzes the conversion of PA into CDP-diacylglycerol. Fifth, CDP-diacylglycerol--glycerol-3-phosphate 3-phosphatidyltransferase synthesizes phosphatidylglycerophosphate (PGP). Sixth, phosphatidylglycerophosphatase and protein-tyrosine phosphatase dephosphorylates PGP to form phosphatidylglycerol (PG). Last, cardiolipin synthase catalyzes the synthesis of cardiolipin by transferring a phosphatidyl group from a second CDP-diacylglycerol to PG.

Proteins
Probable glycerol-3-phosphate dehydrogenase 2 (gpdh-2, P34517); Probable cardiolipin synthase (CMP-forming) (crls-1, O01916); Uncharacterized protein (F13D11.3, Q19388); CDP-diacylglycerol--glycerol-3-phosphate 3-phosphatidyltransferase (pgs-1, Q9BL79); Phosphatidate cytidylyltransferase (cdgs-1, P53439); Putative 1-acyl-sn-glycerol-3-phosphate acyltransferase acl-1 (acl-1, Q93841); Probable glycerol-3-phosphate acyltransferase, mitochondrial (acl-6, Q22949)

Metabolites
CDP-DG(14:0/16:1(9Z)); CDP-DG(18:1(9Z)/20:4(5Z,8Z,11Z,14Z)); CL(14:0/16:1(9Z)/18:1(9Z)/20:4(5Z,8Z,11Z,14Z)); Coenzyme A; Cytidine monophosphate; Cytidine triphosphate; Dihydroxyacetone phosphate; Glycerol 3-phosphate; Hydrogen Ion; LPA(14:0/0:0); NAD; NADH; PA(14:0/16:1(9Z)); PG(14:0/16:1(9Z)); PGP(14:0/16:1(9Z)); Palmitoleyl-CoA; Phosphate; Pyrophosphate; Tetradecanoyl-CoA; Water

Reactions and transport
1. NADH + Dihydroxyacetone phosphate + Hydrogen Ion => NAD + Glycerol 3-phosphate; enzyme: Glycerol-3-phosphate dehydrogenase [NAD(+)], cytoplasmic (gpdh-2)
2. Tetradecanoyl-CoA + Glycerol 3-phosphate => Coenzyme A + LPA(14:0/0:0); enzyme: Probable glycerol-3-phosphate acyltransferase, mitochondrial (acl-6)
3. LPA(14:0/0:0) + Palmitoleyl-CoA => Coenzyme A + PA(14:0/16:1(9Z)); enzyme: Putative 1-acyl-sn-glycerol-3-phosphate acyltransferase acl-1 (acl-1)
4. Transport: PA(14:0/16:1(9Z)) [Mitochondrial Outer Membrane] => PA(14:0/16:1(9Z)) [Mitochondrial Inner Membrane]
5. Cytidine triphosphate + PA(14:0/16:1(9Z)) => CDP-DG(14:0/16:1(9Z)) + Pyrophosphate; enzyme: Phosphatidate cytidylyltransferase (cdgs-1); EC 2.7.7.41
6. CDP-DG(14:0/16:1(9Z)) + Glycerol 3-phosphate => Cytidine monophosphate + PGP(14:0/16:1(9Z)); enzyme: CDP-diacylglycerol--glycerol-3-phosphate 3-phosphatidyltransferase (pgs-1); EC 2.7.8.5
7. Water + PGP(14:0/16:1(9Z)) => PG(14:0/16:1(9Z)) + Phosphate; enzyme: Uncharacterized protein (F13D11.3)
8. PG(14:0/16:1(9Z)) + CDP-DG(18:1(9Z)/20:4(5Z,8Z,11Z,14Z)) => Cytidine monophosphate + CL(14:0/16:1(9Z)/18:1(9Z)/20:4(5Z,8Z,11Z,14Z)); enzyme: Probable cardiolipin synthase (CMP-forming) (crls-1)

Linked pathways
Glycolysis via Dihydroxyacetone phosphate

References
PMID 22409430, PMID 28978773, PMID 26121959, PMID 7906398, PMID 9851916, PMID 24449268